EMBL GEMs Campylobacter concisus ATCC 33237, a genome-scale metabolic model of Campylobacter concisus ATCC 33237: subsystems with one or two reactions
The model file names no subsystems; reactions are grouped by the subsystem or pathway that their identifiers have in BiGG, VMH, KEGG or MetaCyc, so a group may be only a fragment of its pathway.

Thiamine metabolism
- 5-amino-1-(5-phospho-D-ribosyl)imidazole + 2 H+ -> 4-Amino-5-hydroxymethyl-2-methylpyrimidine + Glycolaldehyde + Phosphate in the cytosol. 4 amino 5 hydroxymethyl 2 methylpyrimidine synthetase, encoded by thiC.

IMP Biosynthesis
- 5-amino-1-(5-phospho-D-ribosyl)imidazole + CO2 <-> 5-amino-1-(5-phospho-D-ribosyl)imidazole-4-carboxylate + H+ in the cytosol. Phosphoribosylaminoimidazole carboxylase (EC 4.1.1.21), encoded by purE.

Stickland Reaction
- 2-Oxoglutarate + D-Alanine <-> D-Glutamate + Pyruvate in the cytosol. D-alanine transaminase (EC 2.6.1.21), encoded by CCON33237_RS03925.

Sulfur metabolism
- Aminoacetaldehyde + H2O + Nicotinamide adenine dinucleotide -> Glycine + 2 H+ + Nicotinamide adenine dinucleotide - reduced in the cytosol. Aminoacetaldehyde oxidation, no gene assigned.
- Adenosine 5'-phosphosulfate + Reduced thioredoxin -> AMP + 2 H+ + Sulfite + Oxidized thioredoxin in the cytosol. Adenosine 5'-phosphosulfate reductase; (EC 1.8.4.10), no gene assigned.

ATP-driven transport
- ATP [cytosol] + H2O [cytosol] + L-Arginine [extracellular space] -> ADP [cytosol] + L-Arginine [cytosol] + H+ [cytosol] + Phosphate [cytosol]. L-arginine transport via ABC system (EC 3.6.3.21), encoded by CCON33237_RS06995 and CCON33237_RS06985 and CCON33237_RS06990.

Fatty acid synthesis
- Acetoacetyl-ACP + 23 H+ + 7 Malonyl-[acyl-carrier protein] + 16 Nicotinamide adenine dinucleotide phosphate - reduced -> 7 Acyl carrier protein + 7 CO2 + 8 H2O + 16 Nicotinamide adenine dinucleotide phosphate + Octadecanoyl-ACP (n-C18:0ACP) in the cytosol. C180SN, encoded by fabG and fabZ and fabI and CCON33237_RS07930.
- 2 H+ + Malonyl-[acyl-carrier protein] + Nicotinamide adenine dinucleotide phosphate - reduced + Palmitoyl-ACP (n-C16:0ACP) -> (R)-3-Hydroxyoctadecanoyl-[acyl-carrier protein] + Acyl carrier protein + CO2 + Nicotinamide adenine dinucleotide phosphate in the cytosol. KAS HP2, encoded by fabG and fabZ and fabI and CCON33237_RS07930.

ROS Detoxification
- 2 H+ + Hydrogen peroxide + 2 Ferrocytochrome c-553 -> 2 H2O + 2 Ferricytochrome c-553 in the cytosol. CCP (EC 1.11.1.5), encoded by CCON33237_RS00830.

Glycerolipid Synthesis
- H2O + CDP-Diacylglycerol Hp specific -> CMP + 2 H+ + Phosphatidic acid Hp specific in the cytosol. CDAPPA HP (EC 3.6.1.26), no gene assigned.
- CTP + H+ + Phosphatidic acid Hp specific <-> Diphosphate + CDP-Diacylglycerol Hp specific in the cytosol. DASYN HP (EC 2.7.7.41), encoded by CCON33237_RS06910.

Nucleotides
- CMP + CTP <-> 2 CDP in the cytosol. Adenylate kinase, no gene assigned.

Nucleotide Metabolism
- ATP + Ammonium + UTP -> ADP + CTP + 2 H+ + Phosphate in the cytosol. CTP synthase  NH3 (EC 6.3.4.2), encoded by CCON33237_RS09060.

Pyrimidine metabolism
- CTP + H+ + H2O -> Ammonium + UTP in the cytosol. DCTP deaminase (EC 3.5.4.13), encoded by dcd.
- H+ + IDP + Phosphoenolpyruvate -> ITP + Pyruvate in the cytosol. Pyruvate kinase(5) (EC 2.7.1.40), encoded by pyk.

Fatty Acid Metabolism
- H+ + Nicotinamide adenine dinucleotide phosphate - reduced + O2 + Stearoyl-CoA (n-C18:0CoA) -> 2 H2O + Nicotinamide adenine dinucleotide phosphate + Octadecenoyl-CoA (n-C18:1CoA) in the cytosol. Stearoyl CoA desaturase  n C180CoA   n C181CoA (EC 1.14.19.1), no gene assigned.

Folate biosynthesis
- Dihydroneopterin -> Glycolaldehyde + 2 Amino 4 hydroxy 6 hydroxymethyl 7 8 dihydropteridine in the cytosol. Dihydroneopterin aldolase, no gene assigned.
- 4-Aminobenzoate + 2 Amino 4 hydroxy 6 hydroxymethyl 7 8 dihydropteridine -> Dihydropteroate + H2O in the cytosol. Dihydropteroate synthase, encoded by folP.

UTP/CTP de novo Synthesis
- (S)-Dihydroorotate + Menaquinone 6 <-> Orotate + Menaquinol 6 in the cytosol. DHORD3 (EC 1.3.3.1), encoded by CCON33237_RS05400.

Fatty Acid Degradation
- ATP + Coenzyme A + Tetradecanoate (n-C14:0) -> AMP + Diphosphate + Tetradecanoyl-CoA (n-C14:0CoA) in the cytosol. Fatty acid  CoA ligase  tetradecanoate, encoded by CCON33237_RS00915.

Wood Ljungadhl Pathway
- CO2 + H+ + Ferredoxin (reduced form 4:2) -> Formate + Ferredoxin (oxidized form 4:2) in the cytosol. Formate Dehydrogenase(Ferredoxin dependent), encoded by WP_054196285.1 or WP_054196917.1.

Central Metabolism
- Menaquinone 8 [cytosol] + Succinate [cytosol] + 2 H+ [periplasm] -> Fumarate [cytosol] + 2 H+ [cytosol] + Menaquinol 8 [cytosol]. Fumarate reductase / succinate dehydrogenase (irreversible) (periplasmic, membrane potential dissipating), encoded by sdhE and sdhB and sdhA.

Glyoxylate Metabolism
- 2 Glyoxylate + H+ -> 2-Hydroxy-3-oxopropanoate + CO2 in the cytosol. Glyoxalate carboligase (EC 4.1.1.47), no gene assigned.
- ATP + (R)-Glycerate -> 3-Phospho-D-glycerate + ADP + H+ in the cytosol. Glycerate kinase (EC 2.7.1.31), encoded by CCON33237_RS08440.

Glycerolipid metabolism
- D-Glyceraldehyde + H2O + Nicotinamide adenine dinucleotide -> (R)-Glycerate + 2 H+ + Nicotinamide adenine dinucleotide - reduced in the cytosol. D-Glyceraldehyde dehydrogenase (EC 1.2.1.3), no gene assigned.

Glyoxylate and dicarboxylate metabolism
- Glycolate + O2 -> Glyoxylate + Hydrogen peroxide in the cytosol. Glycolate oxidase (EC 1.1.3.15), no gene assigned.

Butanoate metabolism
- CO2 + H2O <-> H+ + Bicarbonate in the cytosol. HCO3 equilibration reaction (EC 4.2.1.1), encoded by CCON33237_RS08960 (can also be spontaneous).

Fructose and mannose metabolism
- GTP + H+ + D-Mannose 1-phosphate -> GDP-D-mannose + Diphosphate in the cytosol. Mannose 1 phosphate guanylyltransferase (EC 2.7.7.13), encoded by CCON33237_RS08250.

Polyprenyl Metabolism
- 2-C-methyl-D-erythritol 2,4-cyclodiphosphate + H+ -> 1-hydroxy-2-methyl-2-(E)-butenyl 4-diphosphate + H2O in the cytosol. 2C-methyl-D-erythritol 2,4 cyclodiphosphate dehydratase, encoded by ispG.

Nicotinate and nicotinamide metabolism
- H+ + Nicotinate + 5-Phospho-alpha-D-ribose 1-diphosphate -> Nicotinate D-ribonucleotide + Diphosphate in the cytosol. NAPRTase (EC 2.4.2.11), encoded by CCON33237_RS08375.

Biomass and maintenance functions
- ATP + H2O -> ADP + H+ + Phosphate in the cytosol. Nucleoside-triphosphatase (ATP) (EC 3.6.4.9), encoded by ftsH or dnaK.
- ATP + H2O -> ADP + H+ + Phosphate in the cytosol. ATP maintenance requirement (EC 3.6.1.15, 3.6.1.3, 3.6.1.5), spontaneous (no gene).

Nitrite metabolism
- Nitrate + Reduced thioredoxin -> H2O + Nitrite + Oxidized thioredoxin in the cytosol. NTRARz, encoded by CCON33237_RS07700.

Glycolysis
- Coenzyme A + FMN + H+ + Pyruvate -> Acetyl-CoA + CO2 + Reduced FMN in the cytosol. PDH2, no gene assigned.

Gluconeogenesis
- H+ + Pyruvate + Lipoamide -> CO2 + S-Acetyldihydrolipoamide in the cytosol. Pyruvate dehydrogenase (lipoamide) (EC 1.2.4.1), encoded by CCON33237_RS04360.
- Coenzyme A + S-Acetyldihydrolipoamide <-> Acetyl-CoA + Dihydrolipoamide in the cytosol. Pyruvate dehydrogenase (dihydrolipoamide) reversible (EC 2.3.1.12), no gene assigned.

Respiration
- ATP + Diphosphate -> ADP + Inorganic triphosphate in the cytosol. Polyphosphate kinase, encoded by ppk2 or WP_081004431.1.
- ATP + Phosphate -> ADP + Diphosphate in the cytosol. Polyphosphate kinase, encoded by ppk2.

Nucleotides and nucleic acids
- ATP + N2-Formyl-N1-(5-phospho-D-ribosyl)glycinamide + L-Glutamine + H2O -> ADP + 2-(Formamido)-N1-(5-phospho-D-ribosyl)acetamidine + L-Glutamate + 2 H+ + Phosphate in the cytosol. Phosphoribosylformylglycinamidine synthase (EC 6.3.5.3), encoded by purL and purS and purQ.

Vitamin B6 metabolism
- O2 + Pyridoxine -> Hydrogen peroxide + Pyridoxal in the cytosol. Pyridoxine oxidase (EC 1.4.3.5), no gene assigned.

SUCC transport
- ATP [cytosol] + H2O [cytosol] + Succinate [extracellular space] -> ADP [cytosol] + H+ [cytosol] + Phosphate [cytosol] + Succinate [cytosol]. Succinate transport via ABC system, encoded by CCON33237_RS08925.

FUM transport
- Succinate [cytosol] + Fumarate [extracellular space] <-> Fumarate [cytosol] + Succinate [extracellular space]. Succinate:fumarate antiporter, encoded by dcuC or CCON33237_RS02230 or CCON33237_RS06835.

Phosphate and sulfur
- 4 H+ + 3 Nicotinamide adenine dinucleotide phosphate - reduced + Sulfite -> 3 H2O + Hydrogen sulfide + 3 Nicotinamide adenine dinucleotide phosphate in the cytosol. Sulfite reductase  NADPH2 (EC 1.8.1.2), no gene assigned.

Glycine, serine, alanine, and threonine metabolism
- L-Allo-threonine -> Acetaldehyde + Glycine in the cytosol. L-allo-Threonine Aldolase (EC 4.1.2.5), no gene assigned.

Nucleotide interconversion
- DUMP + Reduced FMN + 5,10-Methylenetetrahydrofolate -> DTMP + FMN + 5,6,7,8-Tetrahydrofolate in the cytosol. TMDSf (EC 2.1.1.45), encoded by thyX.

Tryptophan metabolism
- 2-Oxoglutarate + L-Tryptophan <-> L-Glutamate + Indolepyruvate in the cytosol. Tryptophan transaminase (EC 2.6.1.27), encoded by WP_054196080.1.